# Lysine biosynthesis - Francisella tularensis subsp. holarctica FSC200
KEGG pathway fti00300
Organism: Francisella tularensis subsp. holarctica FSC200 (Prokaryotes > Bacteria > other Gammaproteobacteria > Francisella)
Genes are placed on KEGG's reference pathway by orthology. The organism may not use every step.
Class: Metabolism > Amino acid metabolism

## Reactions
meso-2,6-Diaminoheptanedioate => L-Lysine. meso-2,6-Diaminoheptanedioate <=> L-Lysine + CO2 (R00451, EC 4.1.1.20). Catalysed by diaminopimelate decarboxylase: lysA (FTS_0268), lysA2 (FTS_1791).
meso-2,6-Diaminoheptanedioate => UDP-N-acetylmuramoyl-L-alanyl-gamma-D-glutamyl-meso-2,6-diaminopimelate. ATP + UDP-N-acetylmuramoyl-L-alanyl-D-glutamate + meso-2,6-Diaminoheptanedioate <=> ADP + Orthophosphate + UDP-N-acetylmuramoyl-L-alanyl-gamma-D-glutamyl-meso-2,6-diaminopimelate (R02788, EC 6.3.2.13). Catalysed by UDP-N-acetylmuramoyl-L-alanyl-D-glutamate--2,6-diaminopimelate ligase: murE (FTS_0492).
UDP-N-acetylmuramoyl-L-alanyl-gamma-D-glutamyl-meso-2,6-diaminopimelate => UDP-N-acetylmuramoyl-L-alanyl-D-glutamyl-6-carboxy-L-lysyl-D-alanyl-D-alanine. ATP + UDP-N-acetylmuramoyl-L-alanyl-gamma-D-glutamyl-meso-2,6-diaminopimelate + D-Alanyl-D-alanine <=> ADP + Orthophosphate + UDP-N-acetylmuramoyl-L-alanyl-D-glutamyl-6-carboxy-L-lysyl-D-alanyl-D-alanine (R04617, EC 6.3.2.10). Catalysed by UDP-N-acetylmuramoyl-tripeptide--D-alanyl-D-alanine ligase: murF (FTS_0494).
